One subsystem of Path2Models BMID000000142749, a genome-scale metabolic model of Aciduliprofundum sp. (strain MAR08-339): 4 reactions and 3 genes.
The model assigns no subsystems; reactions are grouped by the KEGG pathway of their KEGG reaction, so a group may be only a fragment of its pathway. Arrows are two-way because the pipeline did not curate directions.

1. Fe(II):oxygen oxidoreductase, EC 1.16.3.1
   4 H(+) + 4 Fe(2+) + dioxygen ⇌ 4 Fe(3+) + 2 H2O  (intracellular)
   Genes: ACIM339_RS00635
   KEGG R00078

2. L-glutamate:tRNA(Glu) ligase (AMP-forming), EC 6.1.1.17, 6.1.1.24
   ATP + L-glutamate + tRNA(Glu) ⇌ diphosphate(3-) + AMP + L-glutamyl-tRNA(Glu)  (intracellular)
   Genes: ACIM339_RS04630
   KEGG R05578

3. ATP:cob(I)yrinic acid-a,c-diamide Cobeta-adenosyltransferase, EC 2.5.1.17
   H(+) + ATP + Cob(I)yrinate a,c diamide ⇌ adenosylcob(III)yrinate a,c-diamide + triphosphate(4-)  (intracellular)
   Genes: cobO
   KEGG R05220

4. ATP:cobinamide Cobeta-adenosyltransferase, EC 2.5.1.17
   H(+) + cob(I)inamide + ATP ⇌ triphosphate(4-) + adenosylcobinamide  (intracellular)
   Genes: cobO
   KEGG R07268

Subsystem: Porphyrin and chlorophyll metabolism